Reactions with no subsystem in Phocaeicola vulgatus
Subsystem of 821.4651 (emmamglass/PATHGENN), a genome-scale metabolic model of Phocaeicola vulgatus. It holds 98 reactions and 174 genes.
The model names genes by KEGG entries, such as mmed:Mame_02196. These are probably homologs, not this organism's own genes.

1. Glycodeoxycholate amidohydrolase (rxn03094_c), EC 3.5.1.24
   Glycodeoxycholate + H2O <=> Deoxycholate + Glycine  (cytosol)
   Genes: mmed:Mame_02196 or bvu:BVU_2699

2. Protein biosynthesis (protein_rxn)
   0.5 L-Alanine + 0.25 L-Arginine + 0.5 L-Asparagine + 0.5 L-Aspartate + 0.05 L-Cysteine + 0.25 L-Glutamine + 0.5 L-Glutamate + 0.5 Glycine + 0.05 L-Histidine + 0.5 L-Isoleucine + 0.5 L-Leucine + 0.5 L-Lysine + 0.25 L-Methionine + 0.5 L-Phenylalanine + 0.25 L-Proline + 0.5 L-Serine + 0.5 L-Threonine + 0.05 L-Tryptophan + 0.25 L-Tyrosine + 0.5 L-Valine + H2O + 20 ATP => Protein biosynthesis + 20 ADP + 20 Phosphate  (cytosol)

3. Biomass Reaction (biomass_GmNeg)
   0.4 Protein biosynthesis + 0.15 RNA transcription + 0.05 DNA replication + 0.05 Lipid + 0.2 Cofactor Pool + 20 H2O + 20 ATP => Biomass + 20 ADP + 20 Phosphate  (cytosol)

4. Taurodeoxycholate amidohydrolase (rxn03095_c), EC 3.5.1.24
   Taurodeoxycholate + H2O <=> Taurine + Deoxycholate  (cytosol)
   Genes: mmed:Mame_02196 or bvu:BVU_2699

5. Melibiose Galactohydrolase (Glc-A) (rxn34775_c)
   H2O + Melibiose <=> Galactose + ALPHA-D-GLUCOSE  (cytosol)
   Genes: bvu:BVU_0746 or dori:FH5T_01990 or orh:Ornrh_1411 or bvu:BVU_0736

6. B-Galactosidase (rxn29965_c), EC 3.2.1.108, 3.2.1.23
   D-Glucose + Galactose => LACT + H2O  (cytosol)
   Genes: bvu:BVU_0393 or alus:STSP2_02529 or bvu:BVU_0301 or bdo:EL88_19395 or alus:STSP2_02551 or tsc:TSC_c19250 or dys:G7050_11075 or bvu:BVU_2694 or ttf:THTE_2820 or grs:C7S20_18005 or bvu:BVU_1365 or bvu:BVU_4134 or lrs:PX52LOC_03356 or bvu:BVU_0391 or est:DN752_14270 or pbk:Back11_57910 or alus:STSP2_02709 or echi:FKX85_07850 or bcel:BcellWH2_04483 or bvu:BVU_0607 or vbh:CMV30_05015 or bvu:BVU_3844 or psn:Pedsa_3402 or bvu:BVU_1808 or bvu:BVU_0536 or sbx:CA265_13770 or bvu:BVU_2910 or bvu:BVU_0997

7. 4-O-beta-D-mannopyranosyl-D-glucopyranose:phosphate alpha-D-mannosyltransferase (rxn16788_c), EC 2.4.1.281
   D-Mannose1-phosphate + ALPHA-D-GLUCOSE => (Glc)1 (Man)1 + Phosphate  (cytosol)
   Genes: rmr:Rmar_2440 or bvu:BVU_0582

8. [enzyme]-S-sulfanylcysteine:tRNA-uridine sulfurtransferase(ATP-hydrolysing) (rxn14132_c), EC 2.8.1.4
   tRNA uridine + C15812 + ATP <=> tRNA containing s2U + PPi + AMP + C15811  (cytosol)
   Genes: bvu:BVU_0999 or bvu:BVU_1275 or bvu:BVU_0403

9. O3-Acetyl-L-serine acetate-lyase (adding hydrogen sulfide) (rxn33241_c), EC 2.5.1.47, 2.5.1.49
   H2S2O3 + O-Acetyl-L-serine + trdrd <=> Acetate + Sulfite + L-Cysteine + trdox + H+  (cytosol)
   Genes: bdh:GV66_03590 or bvu:BVU_2710 or pfla:Pflav_073950 or bvu:BVU_0402

10. Hydrogen Sulfide Nadp Oxidoreductase (rxn31408_c)
   3 H2O + NADP + H2S <=> NADPH + 5 H+ + Sulfite  (cytosol)
   Genes: obt:OPIT5_22770 or rpc:RPC_0660 or ppsy:AOC04_00640

11. thiazole phosphate synthesis (rxn09310_c)
   ATP + L-Tyrosine + L-Cysteine + 1-deoxy-D-xylulose5-phosphate => 4-Hydroxy-benzylalcohol + H2O + CO2 + PPi + AMP + L-Alanine + 2 H+ + 4-Methyl-5--2-phosphoethyl-thiazole  (cytosol)

12. N-Acetylmuramoyl-Ala amidohydrolase (rxn02875_c), EC 3.5.1.28
   N-Acetylmuramoyl-Ala + H2O <=> N-Acetyl-D-muramoate + L-Alanine  (cytosol)
   Genes: osp:Odosp_0802 or bvu:BVU_3916 or bdo:EL88_07860 or asm:MOUSESFB_0218 or pep:AQ505_07115 or baco:OXB_0356 or pds:CAY62_00865 or aap:NT05HA_0610 or bdo:EL88_05095 or aso:SFBmNL_00249 or cno:NT01CX_2157 or bvu:BVU_4049 or bvu:BVU_4193 or bdo:EL88_06370 or bcy:Bcer98_3768 or afla:FHG64_01435 or bvu:BVU_4104

13. 4-hydroxy-benzyl-alcohol dehydrogenase (rxn12239_c)
   4-Hydroxy-benzylalcohol + NAD => NADH + H+ + p-Hydroxybenzaldehyde  (cytosol)

14. ATP:N-acetyl-D-glucosamine 1-phosphotransferase (rxn15882_c), EC 2.7.1.162
   N-Acetyl-beta-D-glucosamine + ATP <=> 2-acetamido-2-deoxy-1-O-phosphonato-alpha-D-glucopyranose + ADP + H+  (cytosol)
   Genes: pfus:ADJ77_02985 or rva:Rvan_3095

15. ATP:N-acetyl-D-hexosamine 1-phosphotransferase (rxn15880_c), EC 2.7.1.162
   N-Acetyl-D-hexosamine + ATP <=> 2-acetamido-2-deoxy-1-O-phosphonato-alpha-D-glucopyranose + ADP + H+  (cytosol)
   Genes: blm:BLLJ_1622

16. GDP-mannose:D-Glc-beta-(1->4)-Glc-alpha-1-diphospho-ditrans,octacis-undecaprenol 3-alpha-mannosyltransferase (rxn16581_c), EC 2.4.1.252
   D-Glc-beta-(1->4)-Glc-alpha-1-diphospho-ditrans,octacis-undecaprenol + GDP-mannose <=> D-Man-alpha-(1->3)-D-Glc-beta-(1->4)-D-Glc-alpha-1-diphospho-ditrans,octacis-undecaprenol + GDP  (cytosol)
   Genes: sya:A6768_08575 or hmc:HYPMC_1765 or mmb:Mmol_1788

17. 4-amino-4-deoxy-alpha-L-arabinopyranosyl ditrans,octacis-undecaprenyl phosphate:KDO2-lipid A 4-amino-4-deoxy-alpha-L-arabinopyranosyltransferase (rxn16623_c), EC 2.4.2.43
   kdo2-lipid a + Undecaprenyl phosphate alpha-L-Ara4N <=> alpha-Kdo-(2->4)-alpha-Kdo-(2->6)-[4-P-L-Ara4N]-lipid A + (2Z,6Z,10Z,14Z,18Z,22Z,26Z,30Z,34E,38E)-3,7,11,15,19,23,27,31,35,39,43-undecamethyltetratetraconta-2,6,10,14,18,22,26,30,34,38,42-undecaen-1-yl phosphate  (cytosol)
   Genes: dat:HRM2_18310

18. Undecaprenyl Phosphate-Alpha-L-Ara4N Transferase (rxn22826_c), EC 2.4.2.43
   Lipid IV(A) + Undecaprenyl phosphate alpha-L-Ara4N <=> Lipid IIA + (2Z,6Z,10Z,14Z,18Z,22Z,26Z,30Z,34E,38E)-3,7,11,15,19,23,27,31,35,39,43-undecamethyltetratetraconta-2,6,10,14,18,22,26,30,34,38,42-undecaen-1-yl phosphate  (cytosol)
   Genes: dat:HRM2_18310

19. Undecaprenyl Phosphate-Alpha-L-Ara4N Transferase (rxn22827_c), EC 2.4.2.43
   kdo2-lipid iva + Undecaprenyl phosphate alpha-L-Ara4N <=> 4'-alpha-L-Ara4N-alpha-KDO-(2->4)-alpha-KDO-(2->6)-lipid IVA + (2Z,6Z,10Z,14Z,18Z,22Z,26Z,30Z,34E,38E)-3,7,11,15,19,23,27,31,35,39,43-undecamethyltetratetraconta-2,6,10,14,18,22,26,30,34,38,42-undecaen-1-yl phosphate  (cytosol)
   Genes: dat:HRM2_18310

20. UDP-glucose:ditrans,octacis-undecaprenyl-phosphate glucose phosphotransferase (rxn16485_c), EC 2.7.8.31
   UDP-glucose + (2Z,6Z,10Z,14Z,18Z,22Z,26Z,30Z,34E,38E)-3,7,11,15,19,23,27,31,35,39,43-undecamethyltetratetraconta-2,6,10,14,18,22,26,30,34,38,42-undecaen-1-yl phosphate <=> alpha-D-Glucopyranosyl-diphospho-ditrans,octacis-undecaprenol + UMP  (cytosol)
   Genes: bvu:BVU_2406 or bdo:EL88_05085 or hpel:HZS54_06045 or bfs:BF9343_2695

21. UDP-N-acetyl-D-glucosamine:protein-O-beta-N-acetyl-D-glucosaminyl transferase (rxn16520_c), EC 2.4.1.255
   UDP-N-acetylglucosamine + [Protein]-L-serine <=> UDP + [Protein]-3-O-(N-acetyl-D-glucosaminyl)-L-serine  (cytosol)
   Genes: mfn:Ga0123462_2130 or puf:UFO1_2904

22. CTP:tRNA cytidylyltransferase (rxn16221_c), EC 2.7.7.72
   CTP + tRNA with a 3' cytidine <=> tRNA with a 3' CC + PPi + H+  (cytosol)
   Genes: jpo:G7058_11125 or gfo:GFO_2283

23. ATP:tRNA adenylyltransferase (rxn16223_c), EC 2.7.7.72
   tRNA with a 3' CC + ATP <=> tRNA with a 3' CCA end + PPi + H+  (cytosol)
   Genes: jpo:G7058_11125 or gfo:GFO_2283

24. Pled (rxn26310_c), EC 2.7.7.65
   2 GTP <=> cdiGMP + 2 PPi + 2 H+  (cytosol)
   Genes: acaa:ACAN_0617 or gba:J421_2715 or agi:FSB73_00420 or fln:FLA_1421 or chit:FW415_19480 or nap:C3L23_00405 or mfz:AOB57_012800 or stha:NCTC11429_05170 or mesm:EJ066_22275 or arac:E0W69_007880 or caby:Cabys_1654 or spdr:G6053_08990 or nko:Niako_1300 or sbx:CA265_01480 or arb:A9P82_06070 or pek:FFJ24_001360 or ahs:AHALO_0538 or pseg:D3H65_14115 or tjr:TherJR_1765 or kst:KSMBR1_1896 or pgo:FSB84_16470

25. ATP:adenylylsulfate 3'-phosphotransferase (rxn03372_c), EC 2.7.1.25
   Adenylylselenate + ATP <=> 3'-Phosphoadenylylselenate + ADP + H+  (cytosol)
   Genes: pmob:HG718_01310 or kna:B0W47_02390 or rpb:RPB_1042 or bvu:BVU_0418 or aol:S58_11700

26. Alpha-Amylase, Amy3, Putative / 1,4-Alpha-D-Glucan Glucanohydrolase, Putative (rxn31228_c), EC 3.2.1.1
   Starch <=> Dextrin  (cytosol)
   Genes: afl:Aflv_2188 or bvu:BVU_2776

27. rxn03282 (rxn03282_c), EC 1.1.1.1
   5beta-Cholestane-3alpha,7alpha,26-triol + NAD <=> 3alpha,7alpha-Dihydroxy-5beta-cholestan-26-al + NADH + H+  (cytosol)
   Genes: bfr:BF1290 or bvu:BVU_0760

28. Fadh2:Nad+ Oxidoreductase (rxn08458_c), EC 1.5.1.37
   FAD + NADH + H+ <=> FADH2 + NAD  (cytosol)
   Genes: psil:PMA3_18105

29. Reduced-Riboflavin:Nad+ Oxidoreductase (rxn08521_c), EC 1.5.1.30, 1.5.1.41
   NADH + 2 H+ + Riboflavin <=> Reduced riboflavin + NAD  (cytosol)
   Genes: psil:PMA3_18105

30. GDP-mannose:GlcA-beta-(1->2)-D-Man-alpha-(1->3)-D-Glc-beta-(1->4)-D-Glc-alpha-1-diphospho-ditrans,octacis-undecaprenol 4-beta-mannosyltransferase (rxn16582_c), EC 2.4.1.251
   D-GlcA-beta-(1->2)-D-Man-alpha-(1->3)-D-Glc-beta-(1->4)-D-Glc-alpha-1-diphospho-ditrans,octacis-undecaprenol + GDP-mannose <=> D-Man-beta-(1,4)- GlcA-beta-(1,2)-D-Man-alpha-(1,3)-D-Glc-beta-(1,4)-Glc-alpha-1-diphosphoundecaprenol + GDP  (cytosol)
   Genes: pbj:VN24_15585 or mik:FOE78_04005

31. 2-oxoglutarate synthase (rxn31312_c), EC 1.2.7.3
   Succinyl-CoA + CO2 + H+ + Reducedferredoxin <=> CoA + 2-Oxoglutarate + Oxidizedferredoxin  (cytosol)
   Genes: kpf:IX53_10315 or bvu:BVU_2314 or bvu:BVU_2313 or bvu:BVU_2310 or bdo:EL88_24065 or bvu:BVU_2311 or bvu:BVU_0979 or mfun:GXM21_12340

32. (FeFe)-hydrogenase (rxn35454_c), EC 1.12.7.2, 1.12.99.-
   2 H+ + 2 Reducedferredoxin <=> 2 Oxidizedferredoxin + H2  (cytosol)
   Genes: atm:ANT_22050 or ctc:CTC_02417 or vai:BU251_04515

33. NADH:(quinone-acceptor) oxidoreductase (rxn06429_c), EC 1.6.5.2
   Vitamin K + NADH + H+ <=> Reduced Vitamin K + NAD  (cytosol)
   Genes: bsan:CHH28_17475

34. Cytochrome C Oxidase (rxn33884_c), EC 1.7.2.1, 1.9.3.1
   4 Cytochrome c2+ + O2 + 4 H+ <=> 4 Cytochrome c3+ + 2 H2O  (cytosol)
   Genes: hhy:Halhy_4875 or buz:AYM40_01460 or caba:SBC2_02850

35. Glucose 6-Phosphate Dehydrogenase (G6P-A) (rxn35355_c), EC 1.1.1.49
   6-O-phosphonato-alpha-D-glucopyranose + NADP <=> NADPH + H+ + 6-phospho-D-glucono-1-5-lactone  (cytosol)
   Genes: bvu:BVU_2796

36. 3'(2'),5'-BISPHOSPHATE-NUCLEOTIDASE-RXN (rxn32810_c), EC 3.1.3.7
   H2O + Adenosine 3-5-bisphosphate => Phosphate + AMP  (cytosol)
   Genes: dat:HRM2_10850 or bvu:BVU_0048 or bvu:BVU_0420 or kst:KSMBR1_2007

37. Cyanoglycoside glucohydrolase (rxn32425_c), EC 3.2.1.21
   Cyanoglycoside + H2O <=> Cyanohydrin + D-Glucose  (cytosol)
   Genes: salh:HMF8227_00894 or bvu:BVU_1162 or bvu:BVU_0741 or lpk:LACPI_0678

38. biotin carboxylase (rxn34708_c), EC 6.3.4.14
   Holo-[carboxylase] + ATP + H2CO3 <=> Carboxybiotin-carboxyl-carrier protein + ADP + Phosphate + H+  (cytosol)
   Genes: bvu:BVU_1463

39. Udp Glucose Nad 6 Oxidoreductase (rxn31394_c)
   H2O + NAD + UDP-glucose => UDPglucuronate + NADH + 4 H+  (cytosol)
   Genes: bvu:BVU_3154 or bdo:EL88_03945

40. Alpha-D-Glucuronate:N-Acetyl-Beta-D-Galactosaminyl-(1->4)-Beta-D-Glucuronosyl-Proteoglycan 3-Beta-Glucuronosyltransferase (rxn07241_c), EC 2.4.1.226
   N-Acetyl-beta-D-galactosaminyl-(1->4)-beta-D- glucuronosylproteoglycan + UDPglucuronate <=> beta-D-Glucuronosyl-(1->3)-N-acetyl-beta-D-galactosaminyl-(1->4)- beta-D-glucuronosylproteoglycan + UDP  (cytosol)
   Genes: pmu:PM0775 or this:HZT40_01845 or ag:BAC00523 or this:HZT40_01820

41. Monocarboxylic acid amide amidohydrolase (rxn06522_c), EC 3.5.1.4
   Monocarboxylic acid amide + H2O <=> Carboxylic acid + NH3  (cytosol)
   Genes: lagg:B0E33_10030 or vei:Veis_0353

42. 2-dehydro-L-idonate:NADP+ 5-oxidoreductase (rxn15833_c), EC 1.1.1.274
   2-Dehydro-D-galactonate + NADP <=> 2,5-diketo-D-gluconate + NADPH + H+  (cytosol)
   Genes: eal:EAKF1_ch2926c

43. Histidinol dehydrogenase (rxn28381_c), EC 1.1.1.23
   H2O + 2 NAD + L-Histidinol <=> 2 NADH + 3 H+ + L-Histidine  (cytosol)
   Genes: tpi:TREPR_3204 or bvu:BVU_2362

44. 4-(phosphonooxy)threonine:NAD oxidoreductase (rxn11663_c), EC 1.1.1.262
   NAD + 4-(Phosphonooxy)-threonine => NADH + CO2 + 3-Amino-2-oxopropyl phosphate  (cytosol)
   Genes: bvu:BVU_2600

45. Os03g0599800 protein (rxn21936_c), EC 5.4.99.30
   UDP-L-arabinofuranose <=> UDP-L-arabinose  (cytosol)
   Genes: bdo:EL88_24515 or mfla:GO485_01700

46. tRNA-guanine:queuine tRNA-ribosyltransferase (rxn06485_c), EC 2.4.2.29
   Base Q + tRNA guanine <=> tRNA queuine + Guanine  (cytosol)
   Genes: psf:PSE_3210 or bvu:BVU_3162

47. Purine-Nucleoside:Phosphate Ribosyltransferase (rxn01684_c), EC 2.4.2.1
   Purine + Ribose 1-phosphate => Nebularine + Phosphate  (cytosol)
   Genes: bvu:BVU_1602

48. Protein N6 Octanoyl Lysine Sulfur Sulfurtransferase (rxn31528_c)
   2 S + S-Adenosyl-L-methionine + Protein N6-(octanoyl)lysine <=> Protein N6-(lipoyl)lysine + L-Methionine + H+ + 5'-Deoxyadenosine  (cytosol)
   Genes: bvu:BVU_1990

49. dTDPglucose 4-epimerase (rxn32605_c), EC 5.1.3.2
   dTDPglucose <=> dTDP-galactose  (cytosol)
   Genes: bvu:BVU_3883 or bvs:BARVI_07710

50. (S)-2-Acetolactate pyruvate-lyase (carboxylating) (rxn34626_c), EC 2.2.1.6
   2-Hydroxyethyl-ThPP + Pyruvate <=> (2S)-2-hydroxy-2-methyl-3-oxobutanoate + TPP  (cytosol)
   Genes: bvu:BVU_2555 or bvu:BVU_2556

51. (S)-2-Aceto-2-hydroxybutanoate pyruvate-lyase (carboxylating) (rxn31792_c), EC 2.2.1.6
   2-Oxobutyrate + 2-Hydroxyethyl-ThPP <=> 2-Aceto-2-hydroxybutanoate + TPP  (cytosol)
   Genes: bvu:BVU_2555 or bvu:BVU_2556

52. 2-Acetolactate pyruvate-lyase (carboxylating) (rxn33391_c), EC 2.2.1.6
   Pyruvate + 2-Hydroxyethyl-ThPP <=> TPP + ALCTT  (cytosol)
   Genes: bvu:BVU_2555 or bvu:BVU_2556

53. Udp-N-Acetyl-D-Galactosamine:D-Glucuronyl-N-Acetyl-1,3-Beta-D-Galactosaminylproteoglycan Beta-1,4-N-Acetylgalactosaminyltransferase (rxn06741_c), EC 2.4.1.175
   D-Glucuronyl-N-acetyl-1,3-beta-D-galactosaminylproteoglycan + UDP-N-acetyl-D-galactosamine <=> N-Acetyl-beta-D-galactosaminyl-1,4-beta-D-glucuronyl-N-acetyl-1,3- beta-D-galactosaminylproteoglycan + UDP  (cytosol)
   Genes: pmu:PM0775 or this:HZT40_01845 or ag:BAC00523 or this:HZT40_01820

54. Fructokinase (rxn33497_c), EC 2.7.1.1, 2.7.1.4
   ATP + D-Fructose <=> ADP + H+ + D-fructose-6-phosphate  (cytosol)
   Genes: bvu:BVU_1272 or bvu:BVU_1665 or bme:BMEI1779

55. (5-L-Glutamyl)-Peptide:Se-Methylselenocysteine 5-Glutamyltransferase (rxn06817_c), EC 2.3.2.2
   Se-Methylselenocysteine + (5-L-Glutamyl)-peptide <=> 5-L-Glutamyl-Se-methylselenocysteine + Peptide  (cytosol)
   Genes: hpaz:K756_11830

56. gamma-glutamyltranspeptidase family protein (rxn31675_c), EC 2.3.2.2
   Leukotriene C4 + H2O <=> LTD4 + 2-Aminoglutaric acid  (cytosol)
   Genes: hpaz:K756_11830

57. Gamma Glutamyl Beta Aminopropiononitrile Amidohydrolase (rxn31443_c)
   2-Aminoglutaric acid + H+ + L-3-Cyanoalanine => gamma-Glutamyl-3-aminopropiononitrile + H2O + CO2  (cytosol)
   Genes: hpaz:K756_11830

58. Nicotinate Nucleotide Pyrophosphate Phosphoribosyltransferase Carboxylating (rxn31437_c)
   H+ + 5 PRPP + 3 Quinolinate => 6 PPi + 13 CO + 3 Nicotinate ribonucleotide  (cytosol)
   Genes: bvu:BVU_2375

59. Dihydrolipoamide Dehydrogenase (rxn38078_c), EC 1.8.1.4
   Dihydrolipoamide + NAD <=> NADH + H+ + Lipoamide  (cytosol)
   Genes: bvu:BVU_1109

60. 3-Methyl-2-Oxobutanoate:Lipoamide Oxidoreductase(Decarboxylating And Acceptor-2-Methylpropanoylating) (rxn30541_c), EC 1.2.4.4
   3-Methyl-2-oxobutanoate + Lipoamide + H+ => S-(2-Methylpropionyl)-dihydrolipoamide + CO2  (cytosol)
   Genes: sta:STHERM_c19760 or vbs:EGM51_15505

61. 2-oxoisovalerate dehydrogenase, putative / 3-methyl-2-oxobutanoate dehydrogenase, putative / branched-chain alpha-keto acid dehydrogenase E1 alpha subunit, putative (rxn31250_c), EC 1.2.4.4
   2-Oxo-3-methylvalerate + H+ + Lipoamide <=> S-(2-Methylbutanoyl)-dihydrolipoamide + CO2  (cytosol)
   Genes: sta:STHERM_c19760 or vbs:EGM51_15505

62. R05617_c (rxn31476_c)
   14 Farnesylfarnesylgeraniol + 37 1-4-Dihydroxy-2-naphthoate <=> 27 CO2 + 14 PPi + 135 H+ + 47 2dmmq7  (cytosol)
   Genes: bvu:BVU_1640

63. acetyl-CoA:phosphinothricin N-acetyltransferase (rxn15875_c), EC 2.3.1.183
   L-2-Amino-4-(hydroxymethylphosphinyl)butanoate + Acetyl-CoA <=> N-Acetylphinothricin + CoA + H+  (cytosol)
   Genes: sxi:SXIM_43020

64. Aconitate Hydratase, Glyoxysome (rxn35518_c), EC 4.2.1.3
   Citrate <=> Isocitrate  (cytosol)
   Genes: bvu:BVU_1959

65. precorrin-6Y C5,15-methyltransferase (decarboxylating) (rxn04051_c), EC 2.1.1.132
   Cobalt-precorrin 6B + 2 S-Adenosyl-L-methionine <=> Cobalt-precorrin 8 + CO2 + 2 S-Adenosyl-homocysteine + H+  (cytosol)
   Genes: mez:Mtc_1827

66. S-adenosyl-L-methionine:tRNA 5-methylaminomethyl-2-thiouridinemethyltransferase (rxn14216_c), EC 2.1.1.61
   tRNA containing 5-aminomethyl-2-thiouridine + S-Adenosyl-L-methionine <=> tRNA containing 5-methylaminomethyl-2-thiouridylate + S-Adenosyl-homocysteine + H+  (cytosol)
   Genes: ksd:KS2013_829

67. tRNA containing 5-carboxymethylaminomethyl-2-thiouridine:oxygenoxidoreductase (rxn13976_c), EC 1.5.3.-
   tRNA containing cnm5s2U + H2O + O2 <=> tRNA containing 5-aminomethyl-2-thiouridine + H2O2 + Glyoxalate  (cytosol)
   Genes: ksd:KS2013_829

68. Udp-Glucose:1,2-Diacyl-3-O-(Alpha-D-Glucopyranosyl)-Sn-Glycerol (1->2) Glucosyltransferase (rxn06869_c), EC 2.4.1.208
   1,2-Diacyl-3-O-(alpha-D-glucopyranosyl)-sn-glycerol + UDP-glucose <=> Glcalpha1->2Glcalpha1->3acyl2Gro + UDP  (cytosol)
   Genes: hhi:HAH_1939

69. Atp:L-Selenomethione S-Adenosyltransferase (rxn03264_c), EC 2.5.1.6
   H2O + ATP + Selenomethionine <=> Se-Adenosylselenomethionine + Phosphate + PPi + H+  (cytosol)
   Genes: bvu:BVU_1184

70. 1.3.1.10-RXN (rxn37889_c), EC 1.3.1.104, 1.3.1.39
   Acyl-[acyl-carrier protein] + NADP <=> trans-2,3-Dehydroacyl-[acyl-carrier protein] + NADPH + H+  (cytosol)
   Genes: bvu:BVU_1986

71. RNA transcription (rna_rxn)
   0.5 CTP + 0.5 UTP + 2 ATP + 0.5 GTP + H2O => RNA transcription + 2 ADP + 2 Phosphate + PPi  (cytosol)

72. Glycerol-3-Phosphate: Acyl-Coa Acyltransferase (16:0) (rxn10202_c), EC 2.3.1.15
   H+ + Glycerol-3-phosphate + Palmitoyl-CoA => 1-hexadecanoyl-sn-glycerol 3-phosphate + CoA  (cytosol)

73. palmitoyl-1-acylglycerol-3-phosphate O-acyltransferase (rxn10211_c), EC 2.3.1.51
   Palmitoyl-CoA + 1-hexadecanoyl-sn-glycerol 3-phosphate => CoA + 1,2-dihexadecanoyl-sn-glycerol 3-phosphate  (cytosol)

74. CDP-diacylglycerol synthetase (n-C16:0) (rxn08309_c), EC 2.7.7.41
   1,2-dihexadecanoyl-sn-glycerol 3-phosphate + CTP => CDP-1,2-dihexadecanoylglycerol + PPi + H+  (cytosol)

75. Phosphatidylglycerol synthase (n-C16:0) (rxn09111_c), EC 2.7.8.5
   Glycerol-3-phosphate + CDP-1,2-dihexadecanoylglycerol => CMP + Phosphatidylglycerophosphate dihexadecanoyl  (cytosol)

76. Lipid composition (lipid_rxn)
   0.005 Phosphatidylglycerophosphate ditetradecanoyl + 0.005 Phosphatidylglycerophosphate dihexadecanoyl + 0.005 Phosphatidylglycerol dioctadecanoyl + 0.005 Diglucosyl-1,2 dipalmitoylglycerol + 0.005 Diglucosyl-1,2 dimyristoylglycerol + 0.005 Monoglucosyl-1,2 dipalmitoylglycerol + 0.005 Monoglucosyl-1,2 dimyristoylglycerol => Lipid  (cytosol)

77. Phosphatidate phosphatase (n-C16:0) (rxn09065_c), EC 3.1.3.4
   H2O + 1,2-dihexadecanoyl-sn-glycerol 3-phosphate => 1,2-Diacyl-sn-glycerol dihexadecanoyl + Phosphate + H+  (cytosol)

78. palmitoyl-UDP-glucosyltransferase (monoglucosyl) (rxn10280_c)
   UDP-glucose + 1,2-Diacyl-sn-glycerol dihexadecanoyl => UDP + Monoglucosyl-1,2 dipalmitoylglycerol  (cytosol)

79. palmitoyl-UDP-glucosyltransferase (diglucosyl) (rxn10271_c)
   UDP-glucose + Monoglucosyl-1,2 dipalmitoylglycerol => UDP + Diglucosyl-1,2 dipalmitoylglycerol  (cytosol)

80. 4-amino-5-hydroxymethyl-2-methylpyrimidine synthetase (rxn09997_c)
   H2O + AIR => 0.5 O2 + Phosphate + Glycolaldehyde + Toxopyrimidine  (cytosol)

81. B-Ketoacyl Synthetase (Palmitate, N-C16:0) (rxn05291_c)
   14 NADPH + Acetyl-CoA + 20 H+ + 7 Malonyl-CoA => 6 H2O + 14 NADP + 8 CoA + 7 CO2 + Palmitate  (cytosol)

82. ubiquinol:O2 oxidoreductase (rxn16346_c), EC 1.10.3.10, 1.10.3.11
   O2 + 2 QH2 => 2 H2O + 2 Q  (cytosol)

83. DNA replication (dna_rxn)
   dATP + 0.5 dCTP + TTP + 0.5 dGTP + 4 ATP + H2O => DNA replication + 4 ADP + 4 Phosphate + PPi  (cytosol)

84. Cofactor Pool (cofactor_rxn)
   0.005 Mn2+ + 0.005 BIOT + 0.005 PAN + 0.005 Pyridoxol + 0.005 Folate + 0.005 Nicotinamide + 0.005 ABEE + 0.005 Riboflavin + 0.005 Thiamin + 0.005 Co2+ + 0.005 Mg + 0.005 Na+ + 0.005 Ca2+ + 0.005 Fe2+ + 0.005 K+ + 0.005 Cl- + 0.005 Acetyl-CoA + 0.0005 CoA + 0.0005 FAD + 0.005 NAD + 0.005 NADH + 0.005 NADP + 0.005 NADPH + 0.005 ATP + 0.005 ADP + 0.5 Phosphate + 0.005 PPi + 0.005 GTP + 0.005 GDP => Cofactor Pool  (cytosol)

85. glycerol-3-phosphate acyltransferase (C14:0) (rxn08547_c), EC 2.3.1.15
   Glycerol-3-phosphate + Myristoyl-ACP => ACP + 1-tetradecanoyl-sn-glycerol 3-phosphate  (cytosol)

86. 1-tetradecanoyl-sn-glycerol 3-phosphate O-acyltransferase (n-C14:0) (rxn08084_c), EC 2.3.1.51
   1-tetradecanoyl-sn-glycerol 3-phosphate + H+ + Myristoyl-ACP => 1,2-ditetradecanoyl-sn-glycerol 3-phosphate + ACP  (cytosol)

87. CDP-diacylglycerol synthetase (n-C14:0) (rxn08307_c), EC 2.7.7.41
   CTP + 1,2-ditetradecanoyl-sn-glycerol 3-phosphate => PPi + H+ + CDP-1,2-ditetradecanoylglycerol  (cytosol)

88. Phosphatidylglycerol synthase (n-C14:0) (rxn09109_c), EC 2.7.8.5
   CDP-1,2-ditetradecanoylglycerol + Glycerol-3-phosphate => CMP + Phosphatidylglycerophosphate ditetradecanoyl  (cytosol)

89. Phosphatidate phosphatase (n-C14:0) (rxn09063_c), EC 3.1.3.4
   H2O + 1,2-ditetradecanoyl-sn-glycerol 3-phosphate => Phosphate + H+ + 1,2-Diacyl-sn-glycerol ditetradecanoyl  (cytosol)

90. myristoyl-UDP-glucosyltransferase (monoglucosyl) (rxn10281_c)
   1,2-Diacyl-sn-glycerol ditetradecanoyl + UDP-glucose => UDP + Monoglucosyl-1,2 dimyristoylglycerol  (cytosol)

91. myristoyl-UDP-glucosyltransferase (diglucosyl) (rxn10272_c)
   UDP-glucose + Monoglucosyl-1,2 dimyristoylglycerol => UDP + Diglucosyl-1,2 dimyristoylglycerol  (cytosol)

92. Fatty Acid Biosynthesis (N-C18:0) (rxn10954_c)
   16 NADPH + 15 H+ + Acetoacetyl-ACP + 7 Malonyl-acyl-carrierprotein- => 8 H2O + 16 NADP + 7 CO2 + 7 ACP + Octadecanoyl-ACP  (cytosol)

93. glycerol-3-phosphate acyltransferase (C18:0) (rxn08551_c), EC 2.3.1.15
   Octadecanoyl-ACP + H+ + Glycerol-3-phosphate => 1-octadecanoyl-sn-glycerol 3-phosphate + ACP  (cytosol)

94. 1-octadecanoyl-sn-glycerol 3-phosphate O-acyltransferase (n-C18:0) (rxn08088_c), EC 2.3.1.51
   1-octadecanoyl-sn-glycerol 3-phosphate + 2 H+ + Octadecanoyl-ACP => 1,2-dioctadecanoyl-sn-glycerol 3-phosphate + ACP  (cytosol)

95. CDP-diacylglycerol synthetase (n-C18:0) (rxn08311_c), EC 2.7.7.41
   CTP + 1,2-dioctadecanoyl-sn-glycerol 3-phosphate => PPi + H+ + CDP-1,2-dioctadecanoylglycerol  (cytosol)

96. Phosphatidylglycerol synthase (n-C18:0) (rxn09113_c), EC 2.7.8.5
   CDP-1,2-dioctadecanoylglycerol + Glycerol-3-phosphate => Phosphatidylglycerophosphate dioctadecanoyl + CMP  (cytosol)

97. phosphatidylglycerol phosphate phosphatase (n-C18:0) (rxn09106_c), EC 3.1.3.27
   H2O + Phosphatidylglycerophosphate dioctadecanoyl => Phosphate + H+ + Phosphatidylglycerol dioctadecanoyl  (cytosol)

98. Hydrogen selenide:NADP+ oxidoreductase (rxn06418_c), EC 1.8.1.2
   3 H2O + 3 NADPH + Selenide => 3 NADP + 10 H+ + Selenite  (cytosol)

Genes: mmed:Mame_02196, bvu:BVU_2699, bvu:BVU_0746, dori:FH5T_01990, orh:Ornrh_1411, bvu:BVU_0736, bvu:BVU_0999, bvu:BVU_1275, bvu:BVU_0403, bdh:GV66_03590, bvu:BVU_2710, pfla:Pflav_073950, bvu:BVU_0402, pfus:ADJ77_02985, rva:Rvan_3095, sya:A6768_08575, hmc:HYPMC_1765, mmb:Mmol_1788, dat:HRM2_18310, mfn:Ga0123462_2130, puf:UFO1_2904, jpo:G7058_11125, gfo:GFO_2283, sta:STHERM_c19760, vbs:EGM51_15505, bvu:BVU_2406, bdo:EL88_05085, hpel:HZS54_06045, bfs:BF9343_2695, acaa:ACAN_0617, gba:J421_2715, agi:FSB73_00420, fln:FLA_1421, chit:FW415_19480, nap:C3L23_00405, mfz:AOB57_012800, stha:NCTC11429_05170, mesm:EJ066_22275, arac:E0W69_007880, caby:Cabys_1654, spdr:G6053_08990, nko:Niako_1300, sbx:CA265_01480, arb:A9P82_06070, pek:FFJ24_001360, ahs:AHALO_0538, pseg:D3H65_14115, tjr:TherJR_1765, kst:KSMBR1_1896, pgo:FSB84_16470, bvu:BVU_0393, alus:STSP2_02529, bvu:BVU_0301, bdo:EL88_19395, alus:STSP2_02551, tsc:TSC_c19250, dys:G7050_11075, bvu:BVU_2694, ttf:THTE_2820, grs:C7S20_18005, bvu:BVU_1365, bvu:BVU_4134, lrs:PX52LOC_03356, bvu:BVU_0391, est:DN752_14270, pbk:Back11_57910, alus:STSP2_02709, echi:FKX85_07850, bcel:BcellWH2_04483, bvu:BVU_0607, vbh:CMV30_05015, bvu:BVU_3844, psn:Pedsa_3402, bvu:BVU_1808, bvu:BVU_0536, sbx:CA265_13770, bvu:BVU_2910, bvu:BVU_0997, pmob:HG718_01310, kna:B0W47_02390, rpb:RPB_1042, bvu:BVU_0418, aol:S58_11700, afl:Aflv_2188, bvu:BVU_2776, bfr:BF1290, bvu:BVU_0760, psil:PMA3_18105, pbj:VN24_15585, mik:FOE78_04005, kpf:IX53_10315, bvu:BVU_2314, bvu:BVU_2313, bvu:BVU_2310, bdo:EL88_24065, bvu:BVU_2311, bvu:BVU_0979, mfun:GXM21_12340, bsan:CHH28_17475, osp:Odosp_0802, bvu:BVU_3916, bdo:EL88_07860, asm:MOUSESFB_0218, pep:AQ505_07115, baco:OXB_0356, pds:CAY62_00865, aap:NT05HA_0610, bdo:EL88_05095, aso:SFBmNL_00249, cno:NT01CX_2157, bvu:BVU_4049, bvu:BVU_4193, bdo:EL88_06370, bcy:Bcer98_3768, afla:FHG64_01435, bvu:BVU_4104, hhy:Halhy_4875, buz:AYM40_01460, caba:SBC2_02850, bvu:BVU_2796, dat:HRM2_10850, bvu:BVU_0048, bvu:BVU_0420, kst:KSMBR1_2007, salh:HMF8227_00894, bvu:BVU_1162, bvu:BVU_0741, lpk:LACPI_0678, bvu:BVU_1463, bvu:BVU_3154, bdo:EL88_03945, lagg:B0E33_10030, vei:Veis_0353, atm:ANT_22050, ctc:CTC_02417, vai:BU251_04515, eal:EAKF1_ch2926c, tpi:TREPR_3204, bvu:BVU_2362, bvu:BVU_2600, bdo:EL88_24515, mfla:GO485_01700, obt:OPIT5_22770, rpc:RPC_0660, ppsy:AOC04_00640, psf:PSE_3210, bvu:BVU_3162, bvu:BVU_1602, bvu:BVU_1990, bvu:BVU_3883, bvs:BARVI_07710, bvu:BVU_2555, bvu:BVU_2556, pmu:PM0775, this:HZT40_01845, ag:BAC00523, this:HZT40_01820, bvu:BVU_1272, bvu:BVU_1665, bme:BMEI1779, hpaz:K756_11830, blm:BLLJ_1622, rmr:Rmar_2440, bvu:BVU_0582, bvu:BVU_2375, bvu:BVU_1109, bvu:BVU_1640, sxi:SXIM_43020, bvu:BVU_1959, mez:Mtc_1827, ksd:KS2013_829, hhi:HAH_1939, bvu:BVU_1184, bvu:BVU_1986